One subsystem of Path2Models BMID000000142648, a genome-scale metabolic model of Fibrobacter succinogenes (strain ATCC 19169 / S85): 9 reactions and 10 genes.
The model assigns no subsystems; reactions are grouped by the KEGG pathway of their KEGG reaction, so a group may be only a fragment of its pathway. Arrows are two-way because the pipeline did not curate directions.

reaction | equation | compartment | EC | gene rule | PMID
L-cysteine:[ThiI] sulfurtransferase | L-cysteine zwitterion + [Enzyme]-cysteine <-> L-alanine zwitterion + [Enzyme]-S-sulfanylcysteine | intracellular | 2.8.1.7 | FSU_0575 or FSU_0861 or FSU_1510 | -
ATP:4-amino-2-methyl-5-phosphomethylpyrimidine phosphotransferase | 2-Methyl-4-amino-5-hydroxymethylpyrimidine diphosphate + ADP <-> ATP + 4-amino-2-methyl-5-phosphonatomethylpyrimidine(2-) | intracellular | 2.7.4.7 | FSU_0410 | -
ATP:4-amino-5-hydroxymethyl-2-methylpyrimidine 5-phosphotransferase | H(+) + ADP + 4-amino-2-methyl-5-phosphonatomethylpyrimidine(2-) <-> ATP + 4-amino-5-hydroxymethyl-2-methylpyrimidine | intracellular | 2.7.1.49 | FSU_0410 | -
R03472 | 4-amino-5-hydroxymethyl-2-methylpyrimidine <-> 5-amino-1-(5-phosphonato-D-ribosyl)imidazol-3-ium | intracellular | - | FSU_0844 | -
2-methyl-4-amino-5-hydroxymethylpyrimidine-diphosphate:4-methyl-5-(2-phosphoethyl)-thiazole 2-methyl-4-aminopyridine-5-methenyltransferase | H(+) + 2-Methyl-4-amino-5-hydroxymethylpyrimidine diphosphate + 4-methyl-5-(2-phosphonatooxyethyl)thiazole(2-) <-> diphosphate(3-) + thiamine(1+) monophosphate(2-) | intracellular | 2.5.1.3 | FSU_0175 | -
ATP:[ThiS] adenylyltransferase | diphosphate(3-) + C15813 <-> C15810 + ATP | intracellular | 2.7.7.73 | FSU_0171 | -
ATP:thiamin-phosphate phosphotransferase | ATP + thiamine(1+) monophosphate(2-) <-> ADP + Thiamine diphosphate | intracellular | 2.7.4.16 | FSU_3106 | -
Thiamin diphosphate phosphohydrolase | H2O + Thiamine diphosphate <-> H(+) + thiamine(1+) monophosphate(2-) + phosphate | intracellular | 3.6.1.15 | FSU_3106 | -
1-Deoxy-D-xylulose-5-phosphate pyruvate-lyase (carboxylating) | H(+) + pyruvate + D-glyceraldehyde 3-phosphate <-> CO(2) + 1-deoxy-D-xylulose 5-phosphate(2-) | intracellular | 2.2.1.7 | FSU_2136 or FSU_3301 | -

Subsystem: Thiamine metabolism